RA9 (SystemsBioinformatics/pub-data): pyruvate decarboxylation to acetyl CoA
Organism: Pseudomonas putida KT2440
3 reactions and 5 genes.

1. dihydrolipoamide dehydrogenase;lipoate acetyltransferase N6-(dihydrolipoyl)lysine:NAD+ oxidoreductase;dihydrolipoyl dehydrogenase, EC 1.8.1.4
   NAD+ + Pyruvate-dehydrogenase-dihydrolipoate => NADH + H+ + Pyruvate-dehydrogenase-lipoate  (system)
   Genes: PP_4187 or PP_4404 or PP_5366
   Evidence: PMID 13767908, 13471525, 16746974, 10966480

2. pyruvate dehydrogenase (lipoamide);pyruvate:[dihydrolipoyllysine-residue acetyltransferase]-lipoyllysine 2-oxidoreductase, EC 1.2.4.1
   H+ + pyruvate + Pyruvate-dehydrogenase-lipoate => CO2 + Pyruvate-dehydrogenase-acetylDHlipoyl  (system)
   Genes: PP_0339

3. dihydrolipoamide acetyltransferase;lipoate acetyltransferase;dihydrolipoyllysine-residue acetyltransferase, EC 2.3.1.12
   acetyl-CoA + Pyruvate-dehydrogenase-dihydrolipoate => CoA + Pyruvate-dehydrogenase-acetylDHlipoyl  (system)
   Genes: PP_0338